Catenibacterium_mitsuokai (ChildrenGutMicrobialGEMs): genome-scale metabolic model of Catenibacterium mitsuokai

The model has 985 reactions, 944 metabolites and 0 genes. Metabolites by compartment: cytosol 859, extracellular 85.

Subsystems (reactions, genes):
- Reactions with no subsystem: 455, 0
- Exchange and demand reactions: 91, 0
- Pyrimidine metabolism: 46, 0
- Purine metabolism: 38, 0
- Porphyrin and chlorophyll metabolism: 22, 0
- Glycolysis / Gluconeogenesis: 18, 0
- Arginine and proline metabolism: 16, 0
- Fatty acid biosynthesis: 16, 0
- Glycine, serine and threonine metabolism: 15, 0
- Cysteine and methionine metabolism: 13, 0
- Phenylalanine, tyrosine and tryptophan biosynthesis: 13, 0
- Pantothenate and CoA biosynthesis: 13, 0
- Alanine, aspartate and glutamate metabolism: 12, 0
- Amino sugar and nucleotide sugar metabolism: 12, 0
- Terpenoid backbone biosynthesis: 12, 0
- Galactose metabolism: 11, 0
- Histidine metabolism: 11, 0
- Nicotinate and nicotinamide metabolism: 11, 0
- Pentose phosphate pathway: 10, 0
- Ubiquinone and other terpenoid-quinone biosynthesis: 10, 0
- Valine, leucine and isoleucine biosynthesis: 9, 0
- One carbon pool by folate: 9, 0
- Riboflavin metabolism: 9, 0
- Vitamin B6 metabolism: 7, 0
- Lysine biosynthesis: 7, 0
- Pyruvate metabolism: 7, 0
- Starch and sucrose metabolism: 7, 0
- Thiamine metabolism: 6, 0
- Fatty acid elongation: 6, 0
- Glyoxylate and dicarboxylate metabolism: 6, 0
- Glycerophospholipid metabolism: 5, 0
- Folate biosynthesis: 5, 0
- Peptidoglycan biosynthesis: 5, 0
- Citrate cycle (TCA cycle): 5, 0
- Valine, leucine and isoleucine degradation: 4, 0
- Nitrogen metabolism: 4, 0
- Fructose and mannose metabolism: 3, 0
- D-Glutamine and D-glutamate metabolism: 3, 0
- Glycerolipid metabolism: 3, 0
- Phenylalanine metabolism: 3, 0
- Propanoate metabolism: 3, 0
- Benzoate degradation: 2, 0
- Streptomycin biosynthesis: 2, 0
- Methane metabolism: 2, 0
- D-Alanine metabolism: 2, 0
- Inositol phosphate metabolism: 2, 0
- Glutathione metabolism: 2, 0
- Carbon fixation in photosynthetic organisms: 2, 0
- Lysine degradation: 2, 0
- Taurine and hypotaurine metabolism: 1, 0
- Selenocompound metabolism: 1, 0
- Fatty acid degradation: 1, 0
- Carbon metabolism: 1, 0
- Pentose and glucuronate interconversions: 1, 0
- Tropane, piperidine and pyridine alkaloid biosynthesis: 1, 0
- beta-Alanine metabolism: 1, 0
- Toluene degradation: 1, 0

Biomass reaction GramPositiveBiomass auto biomass: 0.186842 L-Threonine + 0.409331 Glycine + 41.2914 ATP + 0.00989543 dCTP + 0.00793966 CoA + 0.193398 L-Arginine + 37.16 H2O + 0.113498 L-Methionine + 0.267561 L-Alanine + 0.00793966 Pyridoxal phosphate + 0.307716 L-Valine + 0.00793966 Mg + 0.0424026 GTP + 0.00793966 ACP + 0.00793966 NAD + 0.00793966 NADP + 0.00989543 dGTP + 0.148326 L-Aspartate + 0.216753 L-Serine + 0.0261242 CTP + 0.161028 L-Proline + 0.00180606 Bactoprenyl diphosphate + 0.00180606 Peptidoglycan polymer (n subunits) + 0.056954 L-Cysteine + 0.00793966 Putrescine + 0.00793966 Spermidine + 0.261005 L-Glutamate + 0.261005 L-Glutamine + 0.0169816 dATP + 0.00793966 GSH + 0.0169816 TTP + 0.34746 L-Leucine + 0.11104 L-Tyrosine + 0.00180606 Isoheptadecanoyllipoteichoic acid (n=24), linked, unsubstituted + 0.00793966 Tetrahydrofolate + 0.00793966 K+ + Protein biosynthesis + 0.00793966 5-Methyltetrahydrofolate + 0.00180606 Anteisoheptadecanoyllipoteichoic acid (n=24), linked, N-acetyl-D-glucosamine + 0.00180606 Anteisoheptadecanoyllipoteichoic acid (n=24), linked, unsubstituted + 0.00793966 10-Formyltetrahydrofolate + 0.0282247 UTP + DNA replication + 0.148326 L-Asparagine + 0.00858713 Isoheptadecanoylcardiolipin (B. subtilis) + 0.00858713 Diisoheptadecanoylphosphatidylglycerol + 0.00793966 FAD + 0.00858713 Dianteisoheptadecanoylphosphatidylglycerol + 0.00858713 Anteisoheptadecanoylcardiolipin (B. subtilis) + 0.0544956 L-Tryptophan + 0.00793966 Ubiquinone-8 + 0.00180606 Stearoyllipoteichoic acid (n=24), linked, unsubstituted + 0.00180606 Stearoyllipoteichoic acid (n=24), linked, N-acetyl-D-glucosamine + 0.00793966 TPP + 0.00793966 Riboflavin + RNA transcription + 0.270429 L-Isoleucine + 0.00180606 glycerol teichoic acid (n=45), linked, glucose substituted + 0.176189 L-Phenylalanine + 0.00858713 Dianteisoheptadecanoylphosphatidylethanolamine + 0.323695 L-Lysine + 0.0819482 L-Histidine + 0.00793966 Fe2+ + 0.00793966 Cl- + 0.00858713 Diisoheptadecanoylphosphatidylethanolamine + 0.00858713 phosphatidylethanolamine dioctadecanoyl + 0.00793966 Zn2+ + 0.00793966 S-Adenosyl-L-methionine + 0.00793966 Menaquinone 8 + 0.00180606 Isoheptadecanoyllipoteichoic acid (n=24), linked, N-acetyl-D-glucosamine + 0.00793966 Sulfate + 0.00180606 glycerol teichoic acid (n=45), linked, unsubstituted + 0.00793966 Cu2+ + 0.00858713 Stearoylcardiolipin (B. subtilis) + 0.00858713 Phosphatidylglycerol dioctadecanoyl + 0.00180606 glycerol teichoic acid (n=45), linked, D-ala substituted + 0.00793966 fe3 + 0.00180606 Stearoyllipoteichoic acid (n=24), linked, glucose substituted + 0.00793966 2-Demethylmenaquinone 8 + 0.00793966 Siroheme + 0.00180606 Isoheptadecanoyllipoteichoic acid (n=24), linked, glucose substituted + 0.00180606 Isoheptadecanoyllipoteichoic acid (n=24), linked, D-alanine substituted + 0.00793966 Mn2+ + 0.00180606 Anteisoheptadecanoyllipoteichoic acid (n=24), linked, glucose substituted + 0.00180606 Anteisoheptadecanoyllipoteichoic acid (n=24), linked, D-alanine substituted + 0.00180606 Stearoyllipoteichoic acid (n=24), linked, D-alanine substituted + 0.00793966 Ca2+ + 0.00180606 tcam + 0.00793966 Calomide + 0.00793966 Co2+ + 0.00793966 Heme => 0.1849 PPi + 41.257 H+ + 41.257 ADP + 41.2491 Phosphate + 0.00722423 Peptidoglycan polymer (n-1 subunits) + 0.00793966 apo-ACP + 0.00793966 Dimethylbenzimidazole + 0.00793966 Cobinamide + Biomass